One subsystem of Lactobacillus kefiranofaciens subsp. kefirgranum DSM 10550 = JCM 8572 (Tjmoutinho/Lactobacillus), a genome-scale metabolic model of Lactobacillus kefiranofaciens subsp. kefirgranum DSM 10550 = JCM 8572: 7 reactions and 7 genes.
The model file names no subsystems; reactions are grouped by the subsystem or pathway that their identifiers have in BiGG, VMH, KEGG or MetaCyc, so a group may be only a fragment of its pathway.

1. N6-Acetyl-LL-2,6-diaminoheptanedioate amidohydrolase, EC 3.5.1.47
   H2O + N-acetyl-LL-2,6-diaminopimelate ⇌ Acetate + LL-2,6-Diaminopimelate  (cytosol)
   Genes: 1423828_._3_._peg_._2553

2. LL-2,6-Diaminoheptanedioate 2-epimerase, EC 5.1.1.7
   LL-2,6-Diaminopimelate ⇌ meso-2,6-Diaminopimelate  (cytosol)
   Genes: 1423828_._3_._peg_._959 or 1423828_._3_._peg_._960

3. meso-2,6-diaminoheptanedioate carboxy-lyase (L-lysine-forming), EC 4.1.1.20
   H+ + meso-2,6-Diaminopimelate → CO2 + L-Lysine  (cytosol)
   Genes: 1423828_._3_._peg_._2555 or 1423828_._3_._peg_._963 or 1423828_._3_._peg_._964

4. UDP-N-acetylmuramoyl-L-alanyl-D-glutamate:(L)-meso-2,6-diaminoheptanedioate gamma-ligase (ADP-forming), EC 6.3.2.13
   ATP + meso-2,6-Diaminopimelate + UDP-N-acetylmuramoyl-L-alanyl-D-glutamate → ADP + Phosphate + H+ + UDP-N-acetylmuramoyl-L-alanyl-D-gamma-glutamyl-meso-2-6-diaminopimelate  (cytosol)

5. UDP-N-acetylmuramoyl-L-alanyl-D-glutamyl-meso-2,6-diaminoheptanedioate:D-alanyl-D-alanine ligase(ADP-forming), EC 6.3.2.10, 6.3.2.15
   ATP + Ala-Ala + UDP-N-acetylmuramoyl-L-alanyl-D-gamma-glutamyl-meso-2-6-diaminopimelate → ADP + Phosphate + H+ + UDP-N-acetylmuramoyl-L-alanyl-D-glutamyl-6-carboxy-L-lysyl-D-alanyl- D-alanine  (cytosol)

6. rxn03012, EC 3.5.99.-
   L-2-Amino-6-oxopimelate → H2O + H+ + tetrahydrodipicolinate  (cytosol)

7. Acetyl-CoA:L-2,3,4,5-tetrahydrodipicolinate N2-acetyltransferase, EC 2.3.1.89
   H2O + Acetyl-CoA + tetrahydrodipicolinate ⇌ CoA + L-2-Acetamido-6-oxopimelate  (cytosol)
   Genes: 1423828_._3_._peg_._2554

Subsystem: Lysine biosynthesis